One subsystem of iCHO3K_cho_generic (LewisLabUCSD/iCHO3K), a genome-scale metabolic model of an organism or community that the file does not name: 45 reactions and 40 genes.

reaction | equation | compartment | EC | gene rule | PMID
2-Aminoacrylate sulfotransferase | NADPH + 2-aminoacrylate + 3'-phosphoadenosine 5'-phosphosulfate; (2r,3s,4r,5r)-5-(6-amino-9h-purin-9-yl)-4-hydroxy-2-({[(sulfonatooxy)phosphinato]oxy}methyl)oxolan-3-yl phosphate -> NADP+ + l-cysteate + adenosine 3',5'-bismonophosphate | cytosol | - | 100753375 | -
L-Cysteate:2-oxoglutarate aminotransferase | 2-oxoglutarate + l-cysteate <-> l-glutamate(1-) + 3-sulfopyruvate | cytosol | 2.6.1.1 | 100762297 | -
L-sulfolactate dehydrogenase (NAD+) | NAD+ + (s)-3-sulfonatolactate(2-) <-> H+ + NADH + 3-sulfopyruvate | cytosol | 1.1.1.310 | 100764352 or 100756246 | -
cysteine transaminase | 2-oxoglutarate + l-cysteine <-> l-glutamate(1-) + mercaptopyruvate | cytosol | 2.6.1.1, 2.6.1.3 | 100762297 | -
tyrosine aminotransferase | l-glutamate(1-) + 4-methylthio-2-oxobutanoate <-> H+ + 2-oxoglutarate + l-methionine | cytosol | - | 100754678 | -
3-sulfino-alanine transaminase (irreversible) | 2-oxoglutarate + 3-sulfino-l-alanine -> l-glutamate(1-) + 3-sulfinopyruvate | cytosol | 2.6.1.1 | 100762297 | -
3-sulfinopyruvate hydrolase (spotaneous reaction) | h2o + 3-sulfinopyruvate -> H+ + pyruvate + sulfite | cytosol | 3.13.1 | - | -
Formation of sulfocysteine | H+ + sulfite + l-cysteine <-> s-sulfo-l-cysteine | cytosol | - | - | -
sulfite oxidase | h2o [cytosol] + sulfite [cytosol] + 2 ferricytochrome c [mitochondrion] -> 2 H+ [cytosol] + 2 ferrocytochrome c [mitochondrion] + sulfate [cytosol] | several | 1.8.2.1 | 100768542 | -
methionine adenosyltransferase | atp c10h12n5o13p3 + h2o + l-methionine -> diphosphate + s-adenosyl-l-methionine + phosphate | cytosol | 2.5.1.6 | 100758089 or (100772831 and 100752327) | -
Histamine N-Methyltransferase | s-adenosyl-l-methionine + 5,6,7,8-tetrahydrofolate -> s-adenosyl-l-homocysteine + 5-methyltetrahydrofolate | cytosol | - | 100761300 | -
methionine synthase | l-homocysteine + 5-methyltetrahydrofolate -> H+ + l-methionine + 5,6,7,8-tetrahydrofolate | cytosol | 2.1.1.13 | 100763416 | -
RE2640 | h2o + n-acetylmethionine <-> acetate + l-methionine | cytosol | 3.5.1.14 | 100765707 | -
adenosylhomocysteinase | h2o + s-adenosyl-l-homocysteine <-> l-homocysteine + adenosine | cytosol | - | 100750969 or 100767631 or 100754476 | -
cystathionine beta-synthase | l-homocysteine + l-serine -> h2o + l-cystathionine | cytosol | 4.2.1.22 | 100762141 | -
cystathionine g-lyase | h2o + l-cystathionine -> ammonium + 2-oxobutanoate + l-cysteine | cytosol | 4.4.1.1 | 100752127 | -
Glutathione:cystine oxidoreductase | 2 reduced glutathione + l-cystine <-> oxidized glutathione + 2 l-cysteine | cytosol | 1.8.4.4 | - | -
3-mercaptolactate:cysteine reductase | NAD+ + l-cysteine + 3-mercaptolactate -> H+ + NADH + 3-mercaptolactate-cysteine disulfide | cytosol | - | - | -
NADPH:CoA-glutathione oxidoreductase EC:1.8.1.9 | NADP+ + 2 l-cysteine <-> H+ + NADPH + l-cystine | cytosol | 1.8.1.10 | 100771594 or 100770343 | -
L-Cystine Lysteine-lyase (deaminating) | h2o + l-cystine -> ammonium + pyruvate + 3-disulfanyl-l-alanine | cytosol | 4.4.1.1, 4.4.1.8, 4.4.1. | - | -
RE1933 | h2o + homocysteine thiolactone <-> H+ + l-homocysteine | cytosol | 3.4.22.40 | - | -
S-Adenosyl-L-Methionine:Sarcosine N-Methyltransferase | H+ + n,n-dimethylglycine + s-adenosyl-l-homocysteine -> s-adenosyl-l-methionine + sarcosine c3h7no2 | cytosol | - | 100761121 or 100759503 | -
S-Adenosyl-L-Methionine:DNA (Cytosine-5-)-Methyltransferase | s-adenosyl-l-methionine + DNA -> H+ + s-adenosyl-l-homocysteine + dna 5-methylcytosine | cytosol | - | 100751727 or 100771064 or 100762713 or 100768334 | -
3-Mercaptolactate:NAD+ oxidoreductase | NAD+ + 3-mercaptolactate <-> H+ + NADH + mercaptopyruvate | cytosol | - | (100689064 or 100770821) and 100770347 and 100751672 | -
3-mercaptopyruvate sulfurtransferase | mercaptopyruvate + hydrogen cyanide -> H+ + pyruvate + thiocyanate | cytosol | 2.8.1.2 | 100763920 | -
3-sulfino-alanine transaminase (irreversible), mitochondrial | 2-oxoglutarate + 3-sulfino-l-alanine -> l-glutamate(1-) + 3-sulfinopyruvate | mitochondrion | 2.6.1.1 | 100762838 | -
3-sulfinopyruvate hydrolase (spotaneous reaction), mitochondrial | h2o + 3-sulfinopyruvate -> pyruvate + H+ + sulfite | mitochondrion | 3.13.1 | - | -
3-Mercaptopyruvate:Cyanide Sulfurtransferase | sulfite + 3-mercaptopyruvate -> pyruvate + thiosulfate | mitochondrion | - | 100763920 or 100689314 | -
Sulfite:oxygen oxidoreductase Sulfur metabolism EC:1.8.3.1 | h2o + o2 + sulfite -> hydrogen peroxide + sulfate | mitochondrion | 1.8.3.1 | 100768542 | -
lipoyl synthase | 2 sulfite + 2 s-adenosyl-l-methionine + octanoyl-acp -> 2 l-methionine + lipoyl-[acp] + 2 5-deoxyadenosine | mitochondrion | - | 100757956 | -
RE2030 | acetyl-coa + l-methionine <-> CoA + H+ + n-acetylmethionine | mitochondrion | 2.3.1.1 | 100752620 | -
cysteine transaminase (mitochondrial) | 2-oxoglutarate + l-cysteine <-> l-glutamate(1-) + 3-mercaptopyruvate | mitochondrion | 2.6.1.1, 2.6.1.3 | 100762838 | -
L-Cysteate:2-oxoglutarate aminotransferase, mitochondrial | 2-oxoglutarate + l-cysteate(1-) <-> l-glutamate(1-) + 3-sulfonatopyruvate(2-) | mitochondrion | 2.6.1.1 | 100762838 | -
L-sulfolactate dehydrogenase (NAD+), mitochondrial | NAD+ + (s)-3-sulfonatolactate(2-) <-> H+ + NADH + 3-sulfonatopyruvate(2-) | mitochondrion | 1.1.1.310 | 100763194 | -
DNA (cytosine-5-)-methyltransferase, nucleus | s-adenosyl-l-methionine + DNA -> s-adenosyl-l-homocysteine + dna 5-methylcytosine + H+ | nucleus | 2.1.1.37 | 100762713 or 100773025 or 100751727 or 100771064 | -
GAUGE-R07364 | o2 + 1,2-dihydroxy-5-(methylthio)pent-1-en-3-one <-> formate + 4-methylthio-2-oxobutanoate | cytosol | - | 100754671 or 100765075 | -
1, 2-Dihydroxy-5- (Methylthio)Pent-1-En-3-One:Oxygen Oxidoreductase (Formate- And Co-Forming) | o2 + 1,2-dihydroxy-5-(methylthio)pent-1-en-3-one -> H+ + formate + 3-(Methylthio)propionic acid + carbon monoxide | cytosol | - | 100765075 | -
Hypotaurine Oxidase, Extracellular | 2 hypotaurine; 2-aminoethanesulfinic acid + o2 -> 2 taurine c2h7no3s | extracellular space | - | - | -
Virtual reaction/potential definition | s-adenosylmethioninamine -> 5-methylthioadenosine + adenosylmethioninamine-potential | cytosol | - | - | -
RE2156 | acetyl-coa + l-cystathionine <-> CoA + H+ + n-acetyl-l-cystathionine | mitochondrion | - | 100752620 | -
RE2223 | acetyl-coa + l-cysteine <-> CoA + H+ + n-acetyl-l-cysteine | mitochondrion | - | 100752620 | -
RE3009 | 3'-phosphoadenosine 5'-phosphosulfate; (2r,3s,4r,5r)-5-(6-amino-9h-purin-9-yl)-4-hydroxy-2-({[(sulfonatooxy)phosphinato]oxy}methyl)oxolan-3-yl phosphate + reduced thioredoxin -> 2 H+ + adenosine 3',5'-bismonophosphate + sulfite + oxidized thioredoxin | cytosol | - | 100753375 | -
L-sulfolactate transport (cytosol to extracellular) | (s)-3-sulfonatolactate(2-) [cytosol] -> (s)-3-sulfonatolactate(2-) [extracellular space] | several | - | - | -
cystathionine beta-synthase | H+ + l-serine + hydrosulfide -> h2o + l-cysteine | cytosol | - | 100762141 | -
Putrescine:oxygen oxidoreductase (deaminating) | putrescine + o2 + h2o -> hydrogen peroxide + ammonium + 4-aminobutanal | extracellular space | 1.4.3.10, 1.4.3.22, 1.4.3.6 | 100771382 or 100763954 | -

Subsystem: METHIONINE AND CYSTEINE METABOLISM